GlycolysisGluconeogenesis in Salmonella enterica
Subsystem of all_models_refined (auz107/DS_Lab), a genome-scale metabolic model of Salmonella enterica. It holds 22 reactions and 31 genes.

reaction | equation | compartment | EC | gene rule | PMID
enolase | D-Glycerate-2-phosphate <-> H2O + Phosphoenolpyruvate | cytosol | 4.2.1.11 | STM2952 | -
pyruvate kinase | ADP + H + Phosphoenolpyruvate -> ATP + Pyruvate | cytosol | 2.7.1.40 | STM1888 or STM1378 | -
pyruvate dehydrogenase | Nicotinamide-adenine-dinucleotide + Coenzyme-A + Pyruvate -> Nicotinamide-adenine-dinucleotide--reduced + CO2 + Acetyl-CoA | cytosol | 1.2.1, 1.2.1.51, 1.2.4.1 | STM0152 and STM0153 and STM0154 | -
glyceraldehyde 3 phosphate dehydrogenase | Phosphate + Nicotinamide-adenine-dinucleotide + Glyceraldehyde-3-phosphate <-> H + Nicotinamide-adenine-dinucleotide--reduced + 3-Phospho-D-glyceroyl-phosphate | cytosol | 1.2.1.12, 1.2.1.59 | STM1290 | -
phosphoglycerate kinase | ATP + 3-Phospho-D-glycerate <-> ADP + 3-Phospho-D-glyceroyl-phosphate | cytosol | 2.7.2.3 | STM3069 | -
phosphoenolpyruvate synthase | H2O + ATP + Pyruvate -> Phosphate + 2 H + AMP + Phosphoenolpyruvate | cytosol | 2.7.9.2 | STM1349 | -
Glucose 1 phosphatase | H2O + D-Glucose-1-phosphate -> Phosphate + D-Glucose | periplasm | 3.1.3.10 | STM1117 | -
phosphoglycerate mutase | D-Glycerate-2-phosphate <-> 3-Phospho-D-glycerate | cytosol | 5.4.2.1, 5.4.2.11, 5.4.2.12 | STM3704 or STM4585 or STM0772 | -
fructose 6 phosphate aldolase | D-Fructose-6-phosphate <-> Dihydroxyacetone + Glyceraldehyde-3-phosphate | cytosol | 4.1.2 | STM4109 | -
fructose bisphosphate aldolase | D-Fructose-1-6-bisphosphate <-> Glyceraldehyde-3-phosphate + Dihydroxyacetone-phosphate | cytosol | 4.1.2.13 | STM2141 or STM3068 | -
triose phosphate isomerase | Dihydroxyacetone-phosphate <-> Glyceraldehyde-3-phosphate | cytosol | 5.3.1.1 | STM4081 | -
fructose bisphosphatase | H2O + D-Fructose-1-6-bisphosphate -> Phosphate + D-Fructose-6-phosphate | cytosol | 3.1.3.11 | STM4085 or STM4415 | -
phosphofructokinase | ATP + D-Fructose-6-phosphate -> ADP + H + D-Fructose-1-6-bisphosphate | cytosol | 2.7.1.11 | STM4062 or STM1326 | -
glucose 6 phosphate isomerase | D-Glucose-6-phosphate <-> D-Fructose-6-phosphate | cytosol | 5.3.1.9 | STM4221 | -
glucose 6 phosphate phosphatase | H2O + D-Glucose-6-phosphate -> Phosphate + D-Glucose | cytosol | 3.1.3.58, 3.1.3.9 | STM0840 or STM0842 | -
hexokinase D glucoseATP | ATP + D-Glucose -> ADP + H + D-Glucose-6-phosphate | cytosol | 2.7.1.1, 2.7.1.2 | STM2403 | -
1 4 alpha glucan branching enzyme glycogen  bglycogen | Glycogen -> branching-glycogen | cytosol | 2.4.1.18 | STM3538 | -
glycogen phosphorylase | Phosphate + branching-glycogen -> D-Glucose-1-phosphate | cytosol | 2.4.1.1 | STM3514 or STM3534 | -
glucose 1 phosphate adenylyltransferase | H + ATP + D-Glucose-1-phosphate -> Diphosphate + ADPglucose | cytosol | 2.7.7.27 | STM3536 | -
glycogen synthase ADPGlc | ADPglucose -> ADP + H + Glycogen | cytosol | 2.4.1.21 | STM3535 | -
glycogen phosphorylase | Phosphate + Glycogen -> D-Glucose-1-phosphate | cytosol | - | STM3534 or STM3514 | -
glycogen debranching enzyme bglycogen  glycogen | branching-glycogen -> Glycogen | cytosol | 2.4.1.18 | STM3537 | -

Genes: STM2952, STM4109, STM2141, STM3068, STM4085, STM4415, STM1117, STM0840, STM0842, STM1290, STM3538, STM3534, STM3514, STM3535, STM3537, STM3536, STM2403, STM0152, STM0153, STM0154, STM4062, STM1326, STM4221, STM3069, STM3704, STM4585, STM0772, STM1349, STM1888, STM1378, STM4081